# De Novo Triacylglycerol Biosynthesis TG(22:1(13Z)/18:1(9Z)/24:1(15Z)) (SMP0023540, PW024415)

Organism: Homo sapiens
Category: Metabolic

## Reactions
1. NADH + Dihydroxyacetone phosphate + Hydrogen Ion => NAD + Glycerol 3-phosphate; catalyst: Glycerol-3-phosphate dehydrogenase [NAD(+)], cytoplasmic (GPD1)
2. Glycerol 3-phosphate + Erucoyl-CoA => Coenzyme A + LPA(22:1(13Z)/0:0); catalyst: Glycerol-3-phosphate acyltransferase 1, mitochondrial (GPAM)
3. LPA(22:1(13Z)/0:0) + Oleoyl-CoA => Coenzyme A + PA(22:1(13Z)/18:1(9Z)); catalyst: 1-acyl-sn-glycerol-3-phosphate acyltransferase alpha (AGPAT1)
4. Water + PA(22:1(13Z)/18:1(9Z)) => DG(22:1(13Z)/18:1(9Z)/0:0) + Phosphate; catalyst: Phosphatidate phosphatase LPIN1 (LPIN1)
5. Nervonoyl-CoA + DG(22:1(13Z)/18:1(9Z)/0:0) => Coenzyme A + TG(22:1(13Z)/18:1(9Z)/24:1(15Z)); catalyst: Diacylglycerol O-acyltransferase 1 (DGAT1)

## Linked pathways
Glycolysis via Dihydroxyacetone phosphate

## Proteins
Glycerol-3-phosphate acyltransferase 1, mitochondrial (GPAM, Q9HCL2); Glycerol-3-phosphate dehydrogenase [NAD(+)], cytoplasmic (GPD1, P21695); 1-acyl-sn-glycerol-3-phosphate acyltransferase alpha (AGPAT1, Q99943); Diacylglycerol O-acyltransferase 1 (DGAT1, O75907); Phosphatidate phosphatase LPIN1 (LPIN1, Q14693)

## Metabolites
Coenzyme A; DG(22:1(13Z)/18:1(9Z)/0:0); Dihydroxyacetone phosphate; Erucoyl-CoA; Glycerol 3-phosphate; Hydrogen Ion; LPA(22:1(13Z)/0:0); NAD; NADH; Nervonoyl-CoA; Oleoyl-CoA; PA(22:1(13Z)/18:1(9Z)); Phosphate; TG(22:1(13Z)/18:1(9Z)/24:1(15Z)); Water

## Description
A triglyceride (TG, triacylglycerol, TAG, or triacylglyceride) is an ester derived from glycerol and three fatty acids. Triglycerides are the main constituents of body fat in humans and other animals, as well as vegetable fat. They are also present in the blood to enable the bidirectional transference of adipose fat and blood glucose from the liver, and are a major component of human skin oils. (Wikipedia) De novo biosynthesis of triglycerides is also known as the phosphatidic acid pathway, and it is mainly associated with the liver and adipose tissue. All membrane-localized enzymes are coloured dark green in the image. First, dihydroxyacetone phosphate (or glycerone phosphate) from glycolysis is used by the cytosolic enzyme glycerol-3-phosphate dehydrogenase [NAD(+)] to synthesize sn-glycerol 3-phosphate. Second, the mitochondrial outer membrane enzyme glycerol-3-phosphate acyltransferase esterifies an acyl-group to the sn-1 position of sn-glycerol 3-phosphate to form 1-acyl-sn-glycerol 3-phosphate (lysophosphatidic acid or LPA). The next three steps are localized to the endoplasmic reticulum membrane. The enzyme 1-acyl-sn-glycerol-3-phosphate acyltransferase converts LPA into phosphatidic acid (1,2-diacyl-sn-glycerol 3-phosphate) by esterifying an acyl-group to the sn-2 position of the glycerol backbone. Next, magnesium-dependent phosphatidate phosphatase catalyzes the conversion of phosphatidic acid into diacylglycerol. Last, the enzyme diacylglycerol O-acyltransferase synthesizes triacylglycerol from diacylglycerol and a fatty acyl-CoA.

## References
PMID 18238778, PMID 21873652, PMID 16214399, PMID 8944226, PMID 24549054, PMID 7772607, PMID 14702039, PMID 17974005